Pathway: 2-Oxocarboxylic acid metabolism - Acidiferrobacter thiooxydans
KEGG pathway aty01210
Organism: Acidiferrobacter thiooxydans (Prokaryotes > Bacteria > other Gammaproteobacteria > Acidiferrobacter)
Projected from a reference pathway through KEGG orthologs, so not all of it need apply to this organism.
Only part of this genome's gene assignments is listed here.
Class: Pathway map

Valine/isoleucine biosynthesis, pyruvate => valine / 2-oxobutanoate => isoleucine (module M00019, complete in this genome)
1) Pyruvate => (S)-2-Acetolactate. (S)-2-Acetolactate + CO2 <=> 2 Pyruvate (R00226, EC 2.2.1.6). Catalysed by acetolactate synthase I/II/III large subunit: ilvB (A9R16_004195), ilvB (A9R16_004480), A9R16_015180; acetolactate synthase I/III small subunit: ilvN (A9R16_004200).
2) (S)-2-Acetolactate <=> 3-Hydroxy-3-methyl-2-oxobutanoic acid (R05071, EC 1.1.1.86). Catalysed by ketol-acid reductoisomerase: ilvC (A9R16_004205).
3) 3-Hydroxy-3-methyl-2-oxobutanoic acid => (R)-2,3-Dihydroxy-3-methylbutanoate. (R)-2,3-Dihydroxy-3-methylbutanoate + NADP+ <=> 3-Hydroxy-3-methyl-2-oxobutanoic acid + NADPH + H+ (R04440, EC 1.1.1.86). Catalysed by ketol-acid reductoisomerase: ilvC.
  Alternative to steps 2-3: (S)-2-Acetolactate => (R)-2,3-Dihydroxy-3-methylbutanoate. (R)-2,3-Dihydroxy-3-methylbutanoate + NADP+ <=> (S)-2-Acetolactate + NADPH + H+ (R04439, EC 1.1.1.86). Catalysed by ketol-acid reductoisomerase: ilvC.
4) (R)-2,3-Dihydroxy-3-methylbutanoate => 3-Methyl-2-oxobutanoic acid. (R)-2,3-Dihydroxy-3-methylbutanoate <=> 3-Methyl-2-oxobutanoic acid + H2O (R04441, EC 4.2.1.9). Catalysed by dihydroxy-acid dehydratase: ilvD (A9R16_009625), ilvD (A9R16_013875).
5) 3-Methyl-2-oxobutanoic acid <=> L-Valine. L-Valine + 2-Oxoglutarate <=> 3-Methyl-2-oxobutanoic acid + L-Glutamate (R01214, EC 2.6.1.42). Catalysed by branched-chain amino acid aminotransferase: A9R16_000345.
6) New starting compound: 2-Oxobutanoate => (S)-2-Aceto-2-hydroxybutanoate. Pyruvate + 2-Oxobutanoate <=> (S)-2-Aceto-2-hydroxybutanoate + CO2 (R08648, EC 2.2.1.6). Catalysed by acetolactate synthase I/II/III large subunit: ilvB, A9R16_015180; acetolactate synthase I/III small subunit: ilvN.
7) (S)-2-Aceto-2-hydroxybutanoate <=> (R)-3-Hydroxy-3-methyl-2-oxopentanoate (R05069, EC 1.1.1.86). Catalysed by ketol-acid reductoisomerase: ilvC.
8) (R)-3-Hydroxy-3-methyl-2-oxopentanoate => (R)-2,3-Dihydroxy-3-methylpentanoate. (R)-2,3-Dihydroxy-3-methylpentanoate + NADP+ <=> (R)-3-Hydroxy-3-methyl-2-oxopentanoate + NADPH + H+ (R05068, EC 1.1.1.86). Catalysed by ketol-acid reductoisomerase: ilvC.
9) (R)-2,3-Dihydroxy-3-methylpentanoate => (S)-3-Methyl-2-oxopentanoic acid. (R)-2,3-Dihydroxy-3-methylpentanoate <=> (S)-3-Methyl-2-oxopentanoic acid + H2O (R05070, EC 4.2.1.9). Catalysed by dihydroxy-acid dehydratase: ilvD.
10) (S)-3-Methyl-2-oxopentanoic acid <=> L-Isoleucine. L-Isoleucine + 2-Oxoglutarate <=> (S)-3-Methyl-2-oxopentanoic acid + L-Glutamate (R02199, EC 2.6.1.42). Catalysed by branched-chain amino acid aminotransferase: A9R16_000345.

Citrate cycle, first carbon oxidation, oxaloacetate => 2-oxoglutarate (module M00010, complete in this genome)
1) Oxaloacetate + Acetyl-CoA => Citrate. Citrate + CoA <=> Acetyl-CoA + H2O + Oxaloacetate (R00351, EC 2.3.3.1). Catalysed by citrate synthase: A9R16_009705.
2) Citrate => Isocitrate. Citrate <=> cis-Aconitate + H2O (R01325, EC 4.2.1.3). Catalysed by aconitate hydratase A / 2-methylisocitrate dehydratase: A9R16_002645. Then: Isocitrate <=> cis-Aconitate + H2O (R01900, EC 4.2.1.3). Catalysed by aconitate hydratase A / 2-methylisocitrate dehydratase: A9R16_002645. Alternatively: Citrate <=> Isocitrate (R01324, EC 4.2.1.3). Catalysed by aconitate hydratase A / 2-methylisocitrate dehydratase: A9R16_002645.
3) Isocitrate => 2-Oxoglutarate. Isocitrate + NADP+ <=> Oxalosuccinate + NADPH + H+ (R01899, EC 1.1.1.42). Catalysed by isocitrate dehydrogenase: icd (A9R16_009565). Then: Oxalosuccinate <=> 2-Oxoglutarate + CO2 (R00268, EC 1.1.1.42). Catalysed by isocitrate dehydrogenase: icd. Alternatively: Isocitrate + NADP+ <=> 2-Oxoglutarate + CO2 + NADPH + H+ (R00267, EC 1.1.1.42). Catalysed by isocitrate dehydrogenase: icd.

Ornithine biosynthesis, glutamate => ornithine (module M00028, complete in this genome)
1) L-Glutamate => N-Acetyl-L-glutamate. Acetyl-CoA + L-Glutamate <=> CoA + N-Acetyl-L-glutamate (R00259, EC 2.3.1.1). Catalysed by amino-acid N-acetyltransferase: A9R16_012075; glutamate N-acetyltransferase / amino-acid N-acetyltransferase: argJ (A9R16_012855).
2) N-Acetyl-L-glutamate => N-Acetyl-L-glutamate 5-phosphate. ATP + N-Acetyl-L-glutamate <=> ADP + N-Acetyl-L-glutamate 5-phosphate (R02649, EC 2.7.2.8). Catalysed by acetylglutamate kinase: argB (A9R16_001950).
3) N-Acetyl-L-glutamate 5-phosphate => N-Acetyl-L-glutamate 5-semialdehyde. N-Acetyl-L-glutamate 5-semialdehyde + Orthophosphate + NADP+ <=> N-Acetyl-L-glutamate 5-phosphate + NADPH + H+ (R03443, EC 1.2.1.38). Catalysed by N-acetyl-gamma-glutamyl-phosphate reductase: argC (A9R16_002575).
4) N-Acetyl-L-glutamate 5-semialdehyde => N-Acetylornithine. N-Acetylornithine + 2-Oxoglutarate <=> N-Acetyl-L-glutamate 5-semialdehyde + L-Glutamate (R02283, EC 2.6.1.11). Catalysed by acetylornithine/N-succinyldiaminopimelate aminotransferase: A9R16_012635.
5) N-Acetylornithine => L-Ornithine. N-Acetylornithine + L-Glutamate <=> L-Ornithine + N-Acetyl-L-glutamate (R02282, EC 2.3.1.35). Catalysed by glutamate N-acetyltransferase / amino-acid N-acetyltransferase: argJ.

Leucine biosynthesis, 2-oxoisovalerate => 2-oxoisocaproate (module M00432, complete in this genome)
1) 3-Methyl-2-oxobutanoic acid + Acetyl-CoA => alpha-Isopropylmalate. alpha-Isopropylmalate + CoA <=> Acetyl-CoA + 3-Methyl-2-oxobutanoic acid + H2O (R01213, EC 2.3.3.13). Catalysed by 2-isopropylmalate synthase: leuA (A9R16_003015), A9R16_004230.
2) alpha-Isopropylmalate => (2R,3S)-3-Isopropylmalate. alpha-Isopropylmalate <=> 2-Isopropylmaleate + H2O (R03968, EC 4.2.1.33). Catalysed by 3-isopropylmalate/(R)-2-methylmalate dehydratase large subunit: leuC (A9R16_009400); 3-isopropylmalate/(R)-2-methylmalate dehydratase small subunit: leuD (A9R16_009395). Then: (2R,3S)-3-Isopropylmalate <=> 2-Isopropylmaleate + H2O (R04001, EC 4.2.1.33). Catalysed by 3-isopropylmalate/(R)-2-methylmalate dehydratase large subunit: leuC; 3-isopropylmalate/(R)-2-methylmalate dehydratase small subunit: leuD.
3) (2R,3S)-3-Isopropylmalate => 4-Methyl-2-oxopentanoate. (2R,3S)-3-Isopropylmalate + NAD+ <=> (2S)-2-Isopropyl-3-oxosuccinate + NADH + H+ (R04426, EC 1.1.1.85). Catalysed by 3-isopropylmalate dehydrogenase: leuB (A9R16_009390). Then: 4-Methyl-2-oxopentanoate + CO2 <=> (2S)-2-Isopropyl-3-oxosuccinate (R01652). Non-enzymatic.

Isoleucine biosynthesis, pyruvate => 2-oxobutanoate (module M00535, partly present)
1) Pyruvate => (R)-2-Methylmalate. Reaction R07399.
2) (R)-2-Methylmalate => 2-Methylmaleate. (R)-2-Methylmalate <=> 2-Methylmaleate + H2O (R03896, EC 4.2.1.35). Catalysed by 3-isopropylmalate/(R)-2-methylmalate dehydratase large subunit: leuC; 3-isopropylmalate/(R)-2-methylmalate dehydratase small subunit: leuD.
3) 2-Methylmaleate => D-erythro-3-Methylmalate. 2-Methylmaleate + H2O <=> D-erythro-3-Methylmalate (R03898, EC 4.2.1.35). Catalysed by 3-isopropylmalate/(R)-2-methylmalate dehydratase large subunit: leuC; 3-isopropylmalate/(R)-2-methylmalate dehydratase small subunit: leuD.
4) D-erythro-3-Methylmalate => 2-Oxobutanoate. 2-Oxobutanoate + CO2 + NADH + H+ <=> D-erythro-3-Methylmalate + NAD+ (R00994, EC 1.1.1.85). Catalysed by 3-isopropylmalate dehydrogenase: leuB.

Further reactions
  L-Aspartate => 4-Phospho-L-aspartate. ATP + L-Aspartate <=> ADP + 4-Phospho-L-aspartate (R00480, EC 2.7.2.4). Catalysed by aspartate kinase: A9R16_005240.
  4-Phospho-L-aspartate => L-Aspartate 4-semialdehyde. L-Aspartate 4-semialdehyde + Orthophosphate + NADP+ <=> 4-Phospho-L-aspartate + NADPH + H+ (R02291, EC 1.2.1.11). Catalysed by aspartate-semialdehyde dehydrogenase: A9R16_009385.
  Links 2-Oxoglutarate + L-Phenylalanine and L-Glutamate + Phenylpyruvate. L-Phenylalanine + 2-Oxoglutarate <=> Phenylpyruvate + L-Glutamate (R00694, EC 2.6.1.1). Catalysed by aspartate aminotransferase: A9R16_010865.
  Links 2-Oxoglutarate + L-Tyrosine and L-Glutamate + 3-(4-Hydroxyphenyl)pyruvate. L-Tyrosine + 2-Oxoglutarate <=> 3-(4-Hydroxyphenyl)pyruvate + L-Glutamate (R00734, EC 2.6.1.1). Catalysed by aspartate aminotransferase: A9R16_010865.
  2-Oxoglutarate => Succinyl-CoA. 2-Oxoglutarate + CoA + NAD+ <=> Succinyl-CoA + CO2 + NADH + H+ (R08549, EC 1.2.1.105). Catalysed by dihydrolipoyl dehydrogenase: A9R16_006420, A9R16_007265, A9R16_012615, A9R16_013390.
  2-Oxoadipate => Glutaryl-CoA. 2-Oxoadipate + CoA + NAD+ <=> Glutaryl-CoA + CO2 + NADH + H+ (R01933, EC 1.2.1.-). Catalysed by dihydrolipoyl dehydrogenase: A9R16_006420, A9R16_007265, A9R16_012615, A9R16_013390.
  Pyruvate => Acetyl-CoA. Pyruvate + CoA + NAD+ <=> Acetyl-CoA + CO2 + NADH + H+ (R00209, EC 1.2.1.104). Catalysed by pyruvate dehydrogenase E1 component subunit alpha: pdhA (A9R16_012625); pyruvate dehydrogenase E1 component subunit beta: A9R16_012620; dihydrolipoyl dehydrogenase: A9R16_006420, A9R16_007265, A9R16_012615, A9R16_013390.
  Pyruvate => Acetyl-CoA. 2 Reduced ferredoxin + Acetyl-CoA + CO2 + 2 H+ <=> 2 Oxidized ferredoxin + Pyruvate + CoA (R01196, EC 1.2.7.1). Catalysed by pyruvate ferredoxin oxidoreductase alpha subunit: A9R16_007305; pyruvate ferredoxin oxidoreductase beta subunit: A9R16_007300; pyruvate ferredoxin oxidoreductase gamma subunit: A9R16_007310.
  3-Methyl-2-oxobutanoic acid => 2-Methylpropanoyl-CoA. 3-Methyl-2-oxobutanoic acid + CoA + NAD+ <=> 2-Methylpropanoyl-CoA + CO2 + NADH + H+ (R01210, EC 1.2.1.25). Catalysed by dihydrolipoyl dehydrogenase: A9R16_006420, A9R16_007265, A9R16_012615, A9R16_013390.
  2-Oxobutanoate => Propanoyl-CoA. 2 Oxidized ferredoxin + 2-Oxobutanoate + CoA <=> 2 Reduced ferredoxin + Propanoyl-CoA + CO2 + 2 H+ (R01199, EC 1.2.7.1). Catalysed by pyruvate ferredoxin oxidoreductase alpha subunit: A9R16_007305; pyruvate ferredoxin oxidoreductase beta subunit: A9R16_007300; pyruvate ferredoxin oxidoreductase gamma subunit: A9R16_007310.
  2-Oxobutanoate <=> (S)-2-Aminobutanoate. (S)-2-Aminobutanoate + 2-Oxoglutarate <=> 2-Oxobutanoate + L-Glutamate (R10991, EC 2.6.1.42). Catalysed by branched-chain amino acid aminotransferase: A9R16_000345.
  (S)-3-Methyl-2-oxopentanoic acid => (S)-2-Methylbutanoyl-CoA. (S)-3-Methyl-2-oxopentanoic acid + CoA + NAD+ <=> (S)-2-Methylbutanoyl-CoA + CO2 + NADH + H+ (R03171, EC 1.2.1.25). Catalysed by dihydrolipoyl dehydrogenase: A9R16_006420, A9R16_007265, A9R16_012615, A9R16_013390.
  Oxaloacetate <=> L-Aspartate. L-Aspartate + 2-Oxoglutarate <=> Oxaloacetate + L-Glutamate (R00355, EC 2.6.1.1). Catalysed by aspartate aminotransferase: A9R16_010865.
  alpha-Isopropylmalate => (2R,3S)-3-Isopropylmalate. (2R,3S)-3-Isopropylmalate <=> alpha-Isopropylmalate (R10170, EC 4.2.1.33). Catalysed by 3-isopropylmalate/(R)-2-methylmalate dehydratase large subunit: leuC; 3-isopropylmalate/(R)-2-methylmalate dehydratase small subunit: leuD.
  (2R,3S)-3-Isopropylmalate => 4-Methyl-2-oxopentanoate. (2R,3S)-3-Isopropylmalate + NAD+ <=> 4-Methyl-2-oxopentanoate + CO2 + NADH + H+ (R10052, EC 1.1.1.85). Catalysed by 3-isopropylmalate dehydrogenase: leuB.
  4-Methyl-2-oxopentanoate <=> L-Leucine. L-Leucine + 2-Oxoglutarate <=> 4-Methyl-2-oxopentanoate + L-Glutamate (R01090, EC 2.6.1.42). Catalysed by branched-chain amino acid aminotransferase: A9R16_000345.
  4-Methyl-2-oxopentanoate => 3-Methylbutanoyl-CoA. 4-Methyl-2-oxopentanoate + CoA + NAD+ <=> 3-Methylbutanoyl-CoA + CO2 + NADH + H+ (R01651, EC 1.2.1.25). Catalysed by dihydrolipoyl dehydrogenase: A9R16_006420, A9R16_007265, A9R16_012615, A9R16_013390.
  2-(2'-Methylthio)ethylmalic acid <=> 3-(2'-Methylthio)ethylmalic acid (R08620, EC 4.2.1.170). Catalysed by 3-isopropylmalate/(R)-2-methylmalate dehydratase large subunit: leuC.
  Links 2-Oxo-5-methylthiopentanoic acid and Homomethionine. 2-Oxo-5-methylthiopentanoic acid + L-Amino acid <=> Homomethionine + 2-Oxo acid (R08622, EC 2.6.1.-). Catalysed by branched-chain amino acid aminotransferase: A9R16_000345.
  2-(3'-Methylthio)propylmalic acid <=> 3-(3'-Methylthio)propylmalic acid (R08624, EC 4.2.1.170). Catalysed by 3-isopropylmalate/(R)-2-methylmalate dehydratase large subunit: leuC.
  Links 2-Oxo-6-methylthiohexanoic acid and Dihomomethionine. 2-Oxo-6-methylthiohexanoic acid + L-Amino acid <=> Dihomomethionine + 2-Oxo acid (R08626, EC 2.6.1.-). Catalysed by branched-chain amino acid aminotransferase: A9R16_000345.
  2-(4'-Methylthio)butylmalic acid <=> 3-(4'-Methylthio)butylmalic acid (R08628, EC 4.2.1.170). Catalysed by 3-isopropylmalate/(R)-2-methylmalate dehydratase large subunit: leuC.
  2-(5'-Methylthio)pentylmalic acid <=> 3-(5'-Methylthio)pentylmalic acid (R08634, EC 4.2.1.170). Catalysed by 3-isopropylmalate/(R)-2-methylmalate dehydratase large subunit: leuC.
  2-(6'-Methylthio)hexylmalic acid <=> 3-(6'-Methylthio)hexylmalic acid (R08641, EC 4.2.1.170). Catalysed by 3-isopropylmalate/(R)-2-methylmalate dehydratase large subunit: leuC.
  2-(7'-Methylthio)heptylmalic acid <=> 3-(7'-Methylthio)heptylmalic acid (R08645, EC 4.2.1.170). Catalysed by 3-isopropylmalate/(R)-2-methylmalate dehydratase large subunit: leuC.

Modules complete in this genome
  Valine/isoleucine biosynthesis, pyruvate => valine / 2-oxobutanoate => isoleucine (M00019)
  Ornithine biosynthesis, glutamate => ornithine (M00028)
  Citrate cycle, first carbon oxidation, oxaloacetate => 2-oxoglutarate (M00010)
  Leucine biosynthesis, 2-oxoisovalerate => 2-oxoisocaproate (M00432)
